AGORA2 Streptococcus mutans NV1996: Pyrimidine synthesis
Organism: Streptococcus mutans NV1996
23 reactions and 30 genes.

- 2 ATP + L-glutamine + H2O + Bicarbonate -> 2 ADP + Carbamoyl phosphate + L-glutamate + 2 H+ + phosphate in the cytosol. Carbamoyl-Phosphate Synthase (Glutamine-Hydrolysing) (EC 6.3.5.5), encoded by SMU77_RS01930 and SMU77_RS01925.
- L-aspartate + Carbamoyl phosphate -> N-Carbamoyl-L-aspartate + H+ + phosphate in the cytosol. aspartate carbamoyltransferase (EC 2.1.3.2), encoded by (WP_002270276.1 or SMU77_RS01935) or (WP_002290685.1 or SMU77_RS09170).
- (S)-dihydroorotate + H2O <-> N-Carbamoyl-L-aspartate + H+ in the cytosol. Dihydroorotase (EC 3.5.2.3), encoded by WP_002272585.1 or SMU77_RS00645.
- ATP + L-glutamine + H2O + UTP -> ADP + CTP + L-glutamate + 2 H+ + phosphate in the cytosol. CTP Synthase (Glutamine) (EC 6.3.4.2), encoded by SMU77_RS03875 or (WP_002264885.1 or SMU77_RS06085).
- (S)-dihydroorotate + Ubiquinone-8 -> Orotate + Ubiquinol-8 in the cytosol. dihydoorotic acid dehydrogenase (quinone8) (EC 1.3.5.2), encoded by (SMU77_RS03675 or SMU77_RS03225) and (SMU77_RS03670 or WP_002264103.1).
- Orotate + 5-Phospho-alpha-D-ribose 1-diphosphate -> Orotidine 5-phosphate + Diphosphate in the cytosol. Orotidine-5-phosphate pyrophosphate phosphoribosyltransferase (EC 2.4.2.10), encoded by (SMU77_RS03685 or WP_002265562.1) or (purF [WP_002263130.1] or SMU77_RS08625).
- H+ + Orotidine 5-phosphate -> CO2 + UMP in the cytosol. Orotidine-5-Phosphate Decarboxylase (EC 4.1.1.23), encoded by SMU77_RS03680 or WP_002273312.1.
- (S)-dihydroorotate + Menaquinone 8 -> Menaquinol 8 + Orotate in the cytosol. dihydroorotic acid (menaquinone-8) (EC 1.3.5.2), encoded by (WP_002264103.1 or SMU77_RS03670) and (SMU77_RS03675 or SMU77_RS03225).
- ATP + Uridine -> ADP + H+ + UMP in the cytosol. Uridine Kinase (ATP:Uridine) (EC 2.7.1.213, 2.7.1.48), encoded by SMU77_RS06940 or WP_002291084.1.
- Cytidine + dCTP -> CMP + dCDP + H+ in the cytosol. cytidine kinase (dCTP:Cytidine) (EC 2.7.1.48), encoded by SMU77_RS06940.
- Cytidine + dUTP -> CMP + dUDP + H+ in the cytosol. cytidine kinase (dUTP:Cytidine) (EC 2.7.1.48), encoded by SMU77_RS06940.
- Cytidine + dATP -> CMP + dADP + H+ in the cytosol. cytidine kinase (dATP:Cytidine) (EC 2.7.1.48), encoded by SMU77_RS06940.
- Cytidine + dGTP -> CMP + dGDP + H+ in the cytosol. cytidine kinase (dGTP:Cytidine) (EC 2.7.1.48), encoded by SMU77_RS06940.
- Cytidine + dTTP -> CMP + dTDP + H+ in the cytosol. cytidine kinase (dTTP:Cytidine) (EC 2.7.1.48), encoded by SMU77_RS06940.
- GTP + Uridine -> GDP + H+ + UMP in the cytosol. uridine kinase (GTP:Uridine) (EC 2.7.1.48), encoded by SMU77_RS06940 or WP_002291084.1.
- ITP(3-) + Uridine -> H+ + IDP(3-) + UMP in the cytosol. uridine kinase (ITP:Uridine) (EC 2.7.1.48), encoded by SMU77_RS06940 or WP_002291084.1.
- Uridine + UTP -> H+ + UDP + UMP in the cytosol. uridine kinase (UTP:Uridine) (EC 2.7.1.48), encoded by SMU77_RS06940.
- dCTP + Uridine -> dCDP + H+ + UMP in the cytosol. uridine kinase (dCTP:Uridine) (EC 2.7.1.48), encoded by SMU77_RS06940.
- dUTP + Uridine -> dUDP + H+ + UMP in the cytosol. uridine kinase (dUTP:Uridine) (EC 2.7.1.48), encoded by SMU77_RS06940.
- dATP + Uridine -> dADP + H+ + UMP in the cytosol. uridine kinase (dATP:Uridine) (EC 2.7.1.48), encoded by SMU77_RS06940.
- dGTP + Uridine -> dGDP + H+ + UMP in the cytosol. uridine kinase (dGTP:Uridine) (EC 2.7.1.48), encoded by SMU77_RS06940.
- dTTP + Uridine -> dTDP + H+ + UMP in the cytosol. uridine kinase (dTTP:Uridine) (EC 2.7.1.48), encoded by SMU77_RS06940.
- alpha-D-Ribose 5-phosphate + uracil <-> H2O + Pseudouridine 5-phosphate in the cytosol. yUMP synthetase (EC 4.2.1.70), encoded by ((SMU77_RS06440 or WP_002291173.1) and SMU77_RS03920) or (unknown gene and SMU77_RS01955 and unknown genes and SMU77_RS09490 and (SMU77_RS05565 or I6L88_RS01220 [WP_002265736.1])).